Gut microbiome atlas model msp_0039: Propanoate metabolism
Organism: Lachnospiraceae bacterium hRUG904 / Clostridiales bacterium RUG495 / [Clostridium] sp. CAG:127 (metagenomic species pangenome msp_0039)
12 reactions.
The model file names no subsystems; reactions are grouped by the subsystem or pathway that their identifiers have in BiGG, VMH, KEGG or MetaCyc, so a group may be only a fragment of its pathway.

reaction | equation | compartment | EC | gene rule | PMID
Malonyl-CoA:pyruvate carboxyltransferase | Pyruvate + Malonyl-CoA <-> Acetyl-CoA + Oxaloacetate | cytosol | 2.1.3.1 | - | -
Propinol adenylate:CoA ligase (AMP-forming) | CoA + Propionyladenylate -> AMP + Propionyl-CoA | cytosol | 6.2.1.1, 6.2.1.17 | - | -
acetyl-CoA:phosphate acetyltransferase | Phosphate + H+ + Propionyl-CoA <-> CoA + Propionyl phosphate | cytosol | 2.3.1.8 | - | -
ATP:acetate phosphotransferase | ADP + Propionyl phosphate -> ATP + H+ + Propionate | cytosol | 2.7.2.1, 2.7.2.15 | - | -
Propanoyl-CoA:(acceptor) 2,3-oxidoreductase | Propionyl-CoA + Electron-transferring flavoprotein <-> Acrylyl-CoA + Reduced electron-transferring flavoprotein | cytosol | 1.3.99.3 | - | -
2-oxobutanoate:ferredoxin 2-oxidoreductase (CoA-propanoylating) | CoA + 2-Oxobutyrate + 2 Oxidizedferredoxin <-> CO2 + 2 H+ + Propionyl-CoA + 2 Reducedferredoxin | cytosol | 1.2.7.1, 1.2.7.2 | - | -
2-Hydroxybutyrate:NAD+ oxidoreductase | NADH + H+ + 2-Oxobutyrate -> NAD + 2-Hydroxybutyrate | cytosol | 1.1.1.27 | - | -
Glycerone-phosphate phospho-lyase | Glycerone-phosphate -> Phosphate + H+ + 2-Oxopropanal | cytosol | 4.2.3.3 | - | -
Propanoate:CoA ligase (AMP-forming) | PPi + Propionyladenylate -> ATP + H+ + Propionate | cytosol | 6.2.1.1, 6.2.1.17 | - | -
Propane-1,2-diol:NAD+ oxidoreductase | NADH + H+ + L-Lactaldehyde -> NAD + 1,2-Propanediol | cytosol | 1.1.1.77 | - | -
Propane-1,3-diol:NAD+ 1-oxidoreductase | NADH + H+ + Propanal -> NAD + Optal | cytosol | 1.1.1.202 | - | -
Acetyl-CoA:formate C-acetyltransferase | CoA + 2-Oxobutyrate -> Formate + Propionyl-CoA | cytosol | 2.3.1.54 | - | -